Lactobacillus plantarum WHE 92 (Tjmoutinho/Lactobacillus): beta-Alanine metabolism
Organism: Lactiplantibacillus plantarum WHE 92
4 reactions and 5 genes.
The model file names no subsystems; reactions are grouped by the subsystem or pathway that their identifiers have in BiGG, VMH, KEGG or MetaCyc, so a group may be only a fragment of its pathway.

reaction | equation | compartment | EC | gene rule | PMID
rxn00658_c: N-Acetyl-beta-alanine amidohydrolase | H2O + N-Acetyl-beta-alanine ⇌ Acetate + beta-Alanine | cytosol | 3.5.1.21 | 1390373_._4_._peg_._2190 | -
rxn00653_c: 3-aminopropanal:NAD+ oxidoreductase | NADH + 2 H+ + beta-Alanine ⇌ H2O + NAD + 3-Aminopropanal | cytosol | 1.2.1.-, 1.2.1.19, 1.2.1.3 | 1390373_._4_._peg_._3248 | -
rxn02182_c: beta-alanyl-CoA ammonia-lyase (acryloyl-CoA-forming) | beta-Alanyl-CoA ⇌ NH3 + Acrylyl-CoA | cytosol | 4.3.1.6 | 1390373_._4_._peg_._2703 or 1390373_._4_._peg_._2704 | -
rxn00346_c: L-aspartate 1-carboxy-lyase (beta-alanine-forming) | L-Aspartate + H+ → CO2 + beta-Alanine | cytosol | 4.1.1.11, 4.1.1.15 | 1390373_._4_._peg_._44 | -